Phenylalanine, tyrosine and tryptophan biosynthesis in Campylobacter jejuni subsp. jejuni PT14
Subsystem of Path2Models BMID000000142063, a genome-scale metabolic model of Campylobacter jejuni subsp. jejuni PT14. It holds 29 reactions and 17 genes.
The model assigns no subsystems; reactions are grouped by the KEGG pathway of their KEGG reaction, so a group may be only a fragment of its pathway. Arrows are two-way because the pipeline did not curate directions.

reaction | equation | compartment | EC | gene rule | PMID
L-serine hydro-lyase [adding 1-C-(indol-3-yl)glycerol 3-phosphate; L-tryptophan and glyceraldehyde-3-phosphate-forming] | H2O + D-glyceraldehyde 3-phosphate + L-tryptophan zwitterion ⇌ L-serine + (1S,2R)-1-C-(indol-3-yl)glycerol 3-phosphate(2-) | intracellular | 4.2.1.20 | A911_01685 or A911_01690 | -
(1S,2R)-1-C-(indol-3-yl)glycerol 3-phosphate D-glyceraldehyde-3-phosphate-lyase | indole + D-glyceraldehyde 3-phosphate ⇌ (1S,2R)-1-C-(indol-3-yl)glycerol 3-phosphate(2-) | intracellular | 4.1.2.8, 4.2.1.20 | A911_01690 | -
1-(2-Carboxyphenylamino)-1-deoxy-D-ribulose-5-phosphate carboxy-lyase(cyclizing) | H(+) + 1-(2-carboxylatophenylamino)-1-deoxy-D-ribulose 5-phosphate(3-) ⇌ CO(2) + H2O + (1S,2R)-1-C-(indol-3-yl)glycerol 3-phosphate(2-) | intracellular | 4.1.1.48 | A911_02435 | -
prephenate hydro-lyase (decarboxylating; phenylpyruvate-forming) | H(+) + prephenate ⇌ CO(2) + H2O + keto-phenylpyruvate | intracellular | 1.3.1.12, 4.2.1.51, 4.2.1.91 | A911_01525 | -
L-arogenate hydro-lyase (decarboxylating; L-phenylalanine-forming) | H(+) + L-arogenate(1-) ⇌ CO(2) + H2O + L-phenylalanine | intracellular | 4.2.1.51, 4.2.1.91 | A911_01525 | -
Prephenate:NAD+ oxidoreductase(decarboxylating) | prephenate + NAD(+) ⇌ NADH(2-) + CO(2) + 3-(4-hydroxyphenyl)pyruvate | intracellular | 1.3.1.12, 1.3.1.43, 1.3.1.52 | A911_00625 | -
L-tyrosine:2-oxoglutarate aminotransferase | 2-oxoglutarate + L-tyrosine zwitterion ⇌ 3-(4-hydroxyphenyl)pyruvate + L-glutamate | intracellular | 2.6.1.1, 2.6.1.5, 2.6.1.57, 2.6.1.9 | A911_03690 or A911_01530 | -
Prephenate:NADP+ oxidoreductase(decarboxylating) | CO(2) + 3-(4-hydroxyphenyl)pyruvate + NADPH ⇌ NADP(+) + prephenate | intracellular | 1.3.1.13, 1.3.1.43 | A911_00625 | -
Shikimate:NADP+ 3-oxidoreductase | H(+) + NADPH + 3-Dehydroshikimate ⇌ NADP(+) + shikimate | intracellular | 1.1.1.25, 1.1.1.282 | A911_01970 | -
ATP:shikimate 3-phosphotransferase | H(+) + 3-phosphoshikimate + ADP ⇌ ATP + shikimate | intracellular | 2.7.1.71 | A911_01880 | -
Shikimate:pyrroloquinoline-quinone 3-oxidoreductase | 3-Dehydroshikimate + pyrroloquinoline quinol(3-) ⇌ pyrroloquinoline quinone + shikimate | intracellular | 1.1.5.8, 1.1.99.25 | A911_01970 | -
shikimate:NAD+ 3-oxidoreductase | H(+) + NADH(2-) + 3-Dehydroshikimate ⇌ shikimate + NAD(+) | intracellular | 1.1.1.-, 1.1.1.25, 1.1.1.282 | A911_01970 | -
L-phenylalanine:NAD+ oxidoreductase (deaminating) | H2O + NAD(+) + L-phenylalanine ⇌ H(+) + NADH(2-) + NH4(+) + keto-phenylpyruvate | intracellular | 1.4.1.20, 1.4.1.9 | A911_01530 or A911_03690 | -
chorismate pyruvate-lyase (amino-accepting; anthranilate-forming) | H(+) + anthranilate + H2O + pyruvate ⇌ NH4(+) + chorismate(2-) | intracellular | 4.1.3.27 | A911_01670 or A911_01675 | -
5-O-(1-Carboxyvinyl)-3-phosphoshikimate phosphate-lyase (chorismate-forming) | chorismate(2-) + phosphate ⇌ 5-O-(1-carboxylatovinyl)-3-phosphonatoshikimate | intracellular | 4.2.3.5 | A911_07870 | -
Phosphoenolpyruvate:3-phosphoshikimate 5-O-(1-carboxyvinyl)-transferase | 3-phosphoshikimate + phosphoenolpyruvate ⇌ 5-O-(1-carboxylatovinyl)-3-phosphonatoshikimate + phosphate | intracellular | 2.5.1.19 | A911_04325 | -
Chorismate pyruvate-lyase (amino-accepting) | H(+) + anthranilate + pyruvate + L-glutamate ⇌ chorismate(2-) + L-glutamine zwitterion | intracellular | 4.1.3.27 | A911_01670 or A911_01675 | -
Chorismate pyruvatemutase | chorismate(2-) ⇌ prephenate | intracellular | 5.4.99.5 | A911_01525 | -
L-Phenylalanine:oxygen oxidoreductase (deaminating) | H2O + dioxygen + L-phenylalanine ⇌ NH4(+) + keto-phenylpyruvate + hydrogen peroxide | intracellular | 1.4.3.2 | A911_01530 or A911_03690 | -
L-Tyrosine:oxygen oxidoreductase (deaminating) | H(+) + H2O + dioxygen + L-tyrosine zwitterion ⇌ H(+) + NH4(+) + 3-(4-hydroxyphenyl)pyruvate + hydrogen peroxide | intracellular | 1.4.3.2 | A911_01530 or A911_03690 | -
L-tyrosine:pyruvate aminotransferase | pyruvate + L-tyrosine zwitterion ⇌ 3-(4-hydroxyphenyl)pyruvate + L-alanine zwitterion | intracellular | 2.6.1.58 | A911_01530 or A911_03690 | -
L-phenylalanine:pyruvate aminotransferase | pyruvate + L-phenylalanine ⇌ keto-phenylpyruvate + L-alanine zwitterion | intracellular | 2.6.1.58 | A911_01530 or A911_03690 | -
L-Phenylalanine:2-oxoglutarate aminotransferase | 2-oxoglutarate + L-phenylalanine ⇌ keto-phenylpyruvate + L-glutamate | intracellular | 2.6.1.1, 2.6.1.24, 2.6.1.42, 2.6.1.5, 2.6.1.57, 2.6.1.58, 2.6.1.60, 2.6.1.7, 2.6.1.9 | A911_01530 or A911_03690 | -
L-serine hydro-lyase (adding indole; L-tryptophan-forming) | H2O + L-tryptophan zwitterion ⇌ indole + L-serine | intracellular | 4.2.1.122, 4.2.1.20 | A911_01685 or A911_01690 | -
Phosphoenolpyruvate:D-erythrose-4-phosphate C-(1-carboxyvinyl)transferase (phosphate hydrolysing, 2-carboxy-2-oxoethyl-forming) | H2O + D-erythrose 4-phosphate(2-) + phosphoenolpyruvate ⇌ 7-phospho-2-dehydro-3-deoxy-D-arabino-heptonate + phosphate | intracellular | 2.5.1.54, 4.1.2.15 | A911_03495 | -
2-Dehydro-3-deoxy-D-arabino-heptonate 7-phosphate phosphate-lyase (cyclyzing) | (-)-3-dehydroquinate + phosphate ⇌ 7-phospho-2-dehydro-3-deoxy-D-arabino-heptonate | intracellular | 4.2.3.4, 4.6.1.3 | A911_04865 | -
N-(5-Phospho-D-ribosyl)anthranilate:pyrophosphate phosphoribosyl-transferase | anthranilate + 5-phosphoribosyl diphosphate ⇌ diphosphate(3-) + N-(5-phosphonato-beta-D-ribosyl)anthranilate | intracellular | 2.4.2.18 | A911_01675 | -
N-(5-Phospho-beta-D-ribosyl)anthranilate ketol-isomerase | N-(5-phosphonato-beta-D-ribosyl)anthranilate ⇌ 1-(2-carboxylatophenylamino)-1-deoxy-D-ribulose 5-phosphate(3-) | intracellular | 5.3.1.24 | A911_01680 | -
3-Dehydroquinate hydro-lyase | H2O + 3-Dehydroshikimate ⇌ (-)-3-dehydroquinate | intracellular | 4.2.1.10 | A911_00315 | -

Genes: A911_01685, A911_01690, A911_03690, A911_01530, A911_03495, A911_07870, A911_02435, A911_01680, A911_01675, A911_01670, A911_01525, A911_00625, A911_04325, A911_01880, A911_01970, A911_00315, A911_04865